One subsystem of Faecalibacterium_prausnitzii_SL3_3_kbase_refined (hzauzqy/Exogenous-Nutrients), a genome-scale metabolic model of Faecalibacterium prausnitzii: 12 reactions and 13 genes.

- L-arabinitol + Nicotinamide adenine dinucleotide phosphate <=> L-arabinose + proton + Nicotinamide adenine dinucleotide phosphate - reduced in the cytosol. L-arabinitol:NADP oxidoreductase, encoded by Faecalibacterium_prausnitzii_SL3_3.fna_assembly.RAST.CDS.2933.
- D-Altronate => 2-Dehydro-3-deoxy-D-gluconate + Water in the cytosol. altronate hydrolase (EC 4.2.1.7), encoded by Faecalibacterium_prausnitzii_SL3_3.fna_assembly.RAST.CDS.1686.
- 2-Dehydro-3-deoxy-D-gluconate + ATP => 2-Dehydro-3-deoxy-D-gluconate 6-phosphate + ADP + proton in the cytosol. 2-dehydro-3-deoxygluconokinase (EC 2.7.1.178, 2.7.1.45), encoded by Faecalibacterium_prausnitzii_SL3_3.fna_assembly.RAST.CDS.3397 or Faecalibacterium_prausnitzii_SL3_3.fna_assembly.RAST.CDS.1571 or Faecalibacterium_prausnitzii_SL3_3.fna_assembly.RAST.CDS.454.
- 2-Dehydro-3-deoxy-D-gluconate + Nicotinamide adenine dinucleotide <=> 2,5-Diketo-3-deoxy-D-gluconate + proton + Nicotinamide adenine dinucleotide - reduced in the cytosol. 2-deoxy-D-gluconate 3-dehydrogenase, encoded by Faecalibacterium_prausnitzii_SL3_3.fna_assembly.RAST.CDS.1058.
- 2-Deoxy-D-gluconate + Nicotinamide adenine dinucleotide <=> 3-Dehydro-2-deoxy-D-gluconate + proton + Nicotinamide adenine dinucleotide - reduced in the cytosol. 2-deoxy-D-gluconate 3-dehydrogenase, encoded by Faecalibacterium_prausnitzii_SL3_3.fna_assembly.RAST.CDS.1058.
- D-glucuronate <=> D-Fructuronate in the cytosol. glucuronate isomerase (D-glucuronate) (EC 5.3.1.12), encoded by Faecalibacterium_prausnitzii_SL3_3.fna_assembly.RAST.CDS.1683.
- D-Mannonate + Nicotinamide adenine dinucleotide <=> D-Fructuronate + proton + Nicotinamide adenine dinucleotide - reduced in the cytosol. Mannonate oxidoreductase (EC 1.1.1.57), encoded by Faecalibacterium_prausnitzii_SL3_3.fna_assembly.RAST.CDS.1763 or Faecalibacterium_prausnitzii_SL3_3.fna_assembly.RAST.CDS.2284.
- D-Galacturonate <=> D-Tagaturonate in the cytosol. glucuronate isomerase (D-galacturonate) (EC 5.3.1.12), encoded by Faecalibacterium_prausnitzii_SL3_3.fna_assembly.RAST.CDS.1683.
- D-Altronate + Nicotinamide adenine dinucleotide <=> proton + Nicotinamide adenine dinucleotide - reduced + D-Tagaturonate in the cytosol. tagaturonate reductase (EC 1.1.1.58), encoded by Faecalibacterium_prausnitzii_SL3_3.fna_assembly.RAST.CDS.1685 or Faecalibacterium_prausnitzii_SL3_3.fna_assembly.RAST.CDS.1685.
- L-Lyxose => L-xylulose in the cytosol. Lyxose isomerase (EC 5.3.1.-), encoded by Faecalibacterium_prausnitzii_SL3_3.fna_assembly.RAST.CDS.2742.
- ATP + L-xylulose <=> ADP + proton + L-Xylulose 1-phosphate in the cytosol. Rhamnulokinase, encoded by Faecalibacterium_prausnitzii_SL3_3.fna_assembly.RAST.CDS.2743.
- D-Mannonate => 2-Dehydro-3-deoxy-D-gluconate + Water in the cytosol. D-mannonate hydrolyase (EC 4.2.1.8), encoded by Faecalibacterium_prausnitzii_SL3_3.fna_assembly.RAST.CDS.2283.

Genes: Faecalibacterium_prausnitzii_SL3_3.fna_assembly.RAST.CDS.2933, Faecalibacterium_prausnitzii_SL3_3.fna_assembly.RAST.CDS.1686, Faecalibacterium_prausnitzii_SL3_3.fna_assembly.RAST.CDS.3397, Faecalibacterium_prausnitzii_SL3_3.fna_assembly.RAST.CDS.1571, Faecalibacterium_prausnitzii_SL3_3.fna_assembly.RAST.CDS.454, Faecalibacterium_prausnitzii_SL3_3.fna_assembly.RAST.CDS.1058, Faecalibacterium_prausnitzii_SL3_3.fna_assembly.RAST.CDS.1683, Faecalibacterium_prausnitzii_SL3_3.fna_assembly.RAST.CDS.2742, Faecalibacterium_prausnitzii_SL3_3.fna_assembly.RAST.CDS.1763, Faecalibacterium_prausnitzii_SL3_3.fna_assembly.RAST.CDS.2284, Faecalibacterium_prausnitzii_SL3_3.fna_assembly.RAST.CDS.2283, Faecalibacterium_prausnitzii_SL3_3.fna_assembly.RAST.CDS.2743, Faecalibacterium_prausnitzii_SL3_3.fna_assembly.RAST.CDS.1685

Subsystem: Pentose and glucuronate interconversions